One subsystem of simpleRev_recon3 (sysbiolux/ISB705MetabolicNetworkModeling), a genome-scale metabolic model of Homo sapiens: 2652 reactions and 291 genes (part 13 of 21).

1539. Transport of Leucylglycine by the Apical Pept1 Amino Acid Transporters
   Proton [extracellular space] + Leucyl-Glycine [extracellular space] => Proton [cytosol] + Leucyl-Glycine [cytosol]
   Genes: SLC15A1
   Evidence: PMID 7858848, 14965252, 14977407, 10330047
   Note: PEPT1 appears to transport all di- and tri- peptides across the brush border of the intestinal cells (Sareen S. Gropper, Jack L. Smith, James L. Groff (2009) Advanced nutrition and human metabolism, Wadsworth cengage learning, 5th edition, page 193). PEPT1 is expressed highly in intestinal cells where as PEPT2 is localized to renal cells (PMID: 10330047).

1540. Hydrolysis of Leucylglycine, EC 3.4.11.1
   Water + Leucyl-Glycine => Glycine + L-Leucine  (cytosol)
   Note: most probable reaction. added during gap filling.

1541. Transport of Nicotinate
   Proton [extracellular space] + Nicotinate [extracellular space] => Proton [cytosol] + Nicotinate [cytosol]
   Genes: SLC22A13
   Evidence: PMID 18411268, 15728713, 21749321
   Note: nicotinate is essential for life expansion, needs to be re-absorbed. Can be either obtainedfrom diet, from tryptophan or breakdown of proteins. Low pH is required for an efficient uptake. The orphan transporter is highly operative in PCT og kidneys. Some authors have also suggested involvement of SLC5A8 in niacin uptake when niacin is administered at high pharmacological doses (PMID: 21749321).

1542. Transport of Phosphatidylcholine
   Phosphatidylcholine [cytosol] => Phosphatidylcholine [extracellular space]
   Note: transported in chylomicrons into lymph

1543. Transport of Sorbitol (Diffusion)
   D-Sorbitol [extracellular space] => D-Sorbitol [cytosol]
   Evidence: PMID 20522896

1544. Adenosine Transport (1:2 Na/Adn Symport)
   2 Sodium [extracellular space] + Adenosine [extracellular space] => 2 Sodium [cytosol] + Adenosine [cytosol]
   Genes: SLC28A3

1545. Cytidine Transport (1:2 Na/Cytd Symport)
   2 Sodium [extracellular space] + Cytidine [extracellular space] => 2 Sodium [cytosol] + Cytidine [cytosol]
   Genes: SLC28A3

1546. Transport of Q10
   Ubiquinone-10 [extracellular space] <=> Ubiquinone-10 [cytosol]

1547. Uptake of Food Iron by Dmt1 Transporter
   Proton [extracellular space] + Iron (Fe2+) [extracellular space] => Proton [cytosol] + Iron (Fe2+) [cytosol]
   Genes: SLC11A2

1548. Transport of Ferrous Iron into Blood
   Iron (Fe3+) [cytosol] => Iron (Fe3+) [extracellular space]
   Genes: SLC40A1

1549. Acid Phosphatase (FMN), Extracellular
   Water + Flavin Mononucleotide => Orthophosphate + Riboflavin  (extracellular space)
   Genes: ACP1 or ACP1 or ACP1 or ALPI

1550. Riboflavin Transport (ATP Dependent)
   Water [cytosol] + Adenosine Triphosphate [cytosol] + Riboflavin [extracellular space] => Proton [cytosol] + Adenosine Diphosphate [cytosol] + Orthophosphate [cytosol] + Riboflavin [cytosol]
   Genes: SLC52A3
   Evidence: PMID 8304455
   Note: _01-25-05 IT based on SAid et al., 1994, Am. Physiol. Soc., G15-G21.

1551. Postulated Transport Reaction
   Riboflavin [extracellular space] <=> Riboflavin [cytosol]
   Evidence: PMID 10049700, 10574970, 11389679, 11557028, 11564694, 12824232, 12930836, 14574404, 16288981, 911815

1552. Secretion of Riboflavin
   Water [cytosol] + Adenosine Triphosphate [cytosol] + Riboflavin [cytosol] => Proton [cytosol] + Adenosine Diphosphate [cytosol] + Orthophosphate [cytosol] + Riboflavin [extracellular space]
   Genes: SLC52A2 or SLC52A1
   Evidence: PMID 21854757, 20463145
   Note: both entry and exit of riboflavin from the enterocytes in energy dependant and Na+ independant. Carrier protein mediated.

1553. Difussion of Glycerol Accross the Brush Border Membrane
   Glycerol [extracellular space] <=> Glycerol [cytosol]

1554. Water And Glycerol Transport by Aqp
   Water [extracellular space] + Glycerol [extracellular space] <=> Water [cytosol] + Glycerol [cytosol]
   Genes: AQP3 or AQP7 or AQP9 or AQP10

1555. Guanosine Transport in via Sodium (1:2) Symport
   2 Sodium [extracellular space] + Guanosine [extracellular space] => 2 Sodium [cytosol] + Guanosine [cytosol]
   Genes: SLC28A3

1556. Inosine Transport in via Sodium (1:2) Symport
   2 Sodium [extracellular space] + Inosine [extracellular space] => 2 Sodium [cytosol] + Inosine [cytosol]
   Genes: SLC28A3

1557. Release of Heme into the Blood
   Protoheme [cytosol] => Protoheme [extracellular space]
   Genes: SLC46A1 or FLVCR1
   Evidence: PMID 16865768
   Note: feline leukemia virus subgroup receptor c is responsible for heme transport into the protal blood.

1558. (R)-Pantetheine Amidohydrolase, EC 3.5.1.92
   Water + Pantetheine => (R)-Pantothenate + Cysteamine  (extracellular space)

1559. Cysteamine:Oxygen Oxidoreductase, Extracellular, EC 1.13.11.19
   Oxygen + Cysteamine => Proton + Hypotaurine  (extracellular space)

1560. Pantothenate Sodium Symporter Ii
   Water [cytosol] + Adenosine Triphosphate [cytosol] + Sodium [extracellular space] + (R)-Pantothenate [extracellular space] => Proton [cytosol] + Adenosine Diphosphate [cytosol] + Orthophosphate [cytosol] + Sodium [cytosol] + (R)-Pantothenate [cytosol]
   Genes: SLC5A6
   Evidence: PMID 10329687, 10334869, 12646417, 15561972, 9516450
   Note: _01-25-05 based on Wang et al., JBC, 1999,1 274(21), 14875-14888. IT 03-07-05:replaced IT: now based on  Balamurugan et al, 2005, Am J Physiol Renal Physiol, 288, F823-831,2005

1561. Active Transport
   Sodium [extracellular space] + (R)-Pantothenate [extracellular space] <=> Sodium [cytosol] + (R)-Pantothenate [cytosol]
   Evidence: PMID 10334869, 12603856, 17024033, 9516450

1562. Release of Pantothenate
   (R)-Pantothenate [cytosol] => (R)-Pantothenate [extracellular space]
   Evidence: PMID 21749321
   Note: not much is known about the pantothenic acid exit across the basolateral membrane. Diffusion reaction is hypothetical. However, uptake of pantothenate by RBCs takes place by simple diffusion (G.F.M. Ball (2006) Vitamins their role in the human body, Blackwell publishing, chapter 15, page 329.).

1563. Pantothenate Sodium Symporter Ii
   Water [cytosol] + Adenosine Triphosphate [cytosol] + 2 Sodium [extracellular space] + (R)-Pantothenate [extracellular space] => Proton [cytosol] + Adenosine Diphosphate [cytosol] + Orthophosphate [cytosol] + 2 Sodium [cytosol] + (R)-Pantothenate [cytosol]
   Genes: SLC5A6

1564. HMR_9607
   2 Sodium [extracellular space] + (R)-Pantothenate [extracellular space] => 2 Sodium [cytosol] + (R)-Pantothenate [cytosol]
   Genes: SLC5A6

1565. Phosphopantetheine Adenylyltransferase, Extracellular, EC 2.7.7.3
   Proton + Adenosine Triphosphate + Pantetheine 4-Phosphate => Diphosphate + Dephospho Coenzyme A  (extracellular space)

1566. Transport of Ubiquinol into Lymph
   Ubiquinol-10 [cytosol] <=> Ubiquinol-10 [extracellular space]
   Evidence: PMID 17482886
   Note: plasma concentration of ubiquinol indicates healthy state of an individual.

1567. Uptake of Rtotal2
   Adenosine Triphosphate [cytosol] + Coenzyme A [cytosol] + R Total 2 Position [extracellular space] => Adenosine Monophosphate [cytosol] + Diphosphate [cytosol] + R Total 2 Coenzyme A [cytosol]
   Genes: SLC27A4
   Evidence: PMID 10518211, 20086080, 12856180
   Note: major intestinal fatty acid transport protein, may also act in co-ordination with acyl co-A synthetase. The transport is ATP driven, further the transporter itself has fatty acid activating enzymic properties (PMID: 12856180).

1568. Secretion of Sulfocysteine into Extracellular Space
   S-Sulfo-L-Cysteine [cytosol] <=> S-Sulfo-L-Cysteine [extracellular space]
   Evidence: PMID 2621485
   Note: sulfocysteine is exfreted in urine

1569. Absorption for Spermine Across the Basolateral Side
   Spermine [extracellular space] <=> Spermine [cytosol]
   Genes: SLC22A1
   Evidence: PMID 11564949
   Note: polyamines are taken up by diffusion process, although specific carriers and para-cellular transport has also been documented.

1570. Spermine Transport via Proton Antiport
   Proton [cytosol] + Spermine [extracellular space] <=> Proton [extracellular space] + Spermine [cytosol]
   Evidence: PMID 21749716
   Note: taken from RBC model

1571. Thymidine Transport (1:2 Na/Thymd Symport)
   2 Sodium [extracellular space] + Thymidine [extracellular space] => 2 Sodium [cytosol] + Thymidine [cytosol]
   Genes: SLC28A3

1572. Transport of Uridine via Sodium Symport (1:2)
   2 Sodium [extracellular space] + Uridine [extracellular space] => 2 Sodium [cytosol] + Uridine [cytosol]
   Genes: SLC28A3

1573. Transport of 3- (4-Hydroxyphenyl)Pyruvate
   3-(4-Hydroxyphenyl)Pyruvate [extracellular space] <=> 3-(4-Hydroxyphenyl)Pyruvate [cytosol]

1574. Transport of 3-Methyl-2-Oxobutanoate
   3-Methyl-2-Oxobutanoate [extracellular space] <=> 3-Methyl-2-Oxobutanoate [cytosol]

1575. Transport of 3-Methyl-2-Oxopentanoate
   3-Methyl-2-Oxopentanoate [extracellular space] <=> 3-Methyl-2-Oxopentanoate [cytosol]

1576. Transport of 4-Methyl-2-Oxopentanoate
   4-Methyl-2-Oxopentanoate [extracellular space] <=> 4-Methyl-2-Oxopentanoate [cytosol]

1577. Transport of 5-S-Methyl-5-Thioadenosine
   5-Methylthioadenosine [extracellular space] <=> 5-Methylthioadenosine [cytosol]

1578. Transport of 5-Oxoprolinate
   2 Sodium [extracellular space] + 5-Oxoprolinate [extracellular space] <=> 2 Sodium [cytosol] + 5-Oxoprolinate [cytosol]

1579. Transport of 5-Amino-1- (5-Phospho-D-Ribosyl)Imidazole-4-Carboxamide
   5-Amino-1-(5-Phospho-D-Ribosyl)Imidazole-4-Carboxamide [extracellular space] <=> 5-Amino-1-(5-Phospho-D-Ribosyl)Imidazole-4-Carboxamide [cytosol]

1580. Transport of Anthranilate
   Anthranilate [extracellular space] <=> Anthranilate [cytosol]

1581. Transport of N-Carbamoyl-L-Aspartate
   N-Carbamoyl-L-Aspartate [extracellular space] <=> N-Carbamoyl-L-Aspartate [cytosol]

1582. Transport of L-Malate
   (S)-Malate [extracellular space] <=> (S)-Malate [cytosol]

1583. Transport of L-Iduronate
   L-Iduronate [cytosol] => L-Iduronate [extracellular space]

1584. Transport of Glyceraldehyde
   Sodium [extracellular space] + D-Glyceraldehyde [extracellular space] <=> Sodium [cytosol] + D-Glyceraldehyde [cytosol]

1585. Transport of 3-Hydroxyanthranilate
   3-Hydroxyanthranilate [extracellular space] <=> 3-Hydroxyanthranilate [cytosol]

1586. Transport of 2-Phospho-D-Glycerate
   2-Phospho-D-Glycerate [extracellular space] <=> 2-Phospho-D-Glycerate [cytosol]

1587. Transport of Choline Phosphate
   Choline Phosphate [extracellular space] <=> Choline Phosphate [cytosol]

1588. Transport of Cystine
   L-Cystathionine [extracellular space] <=> L-Cystathionine [cytosol]

1589. Transport of dCMP
   Deoxycytidylic Acid [extracellular space] <=> Deoxycytidylic Acid [cytosol]

1590. Transport of Dihydroxyacetone Phosphate
   Dihydroxyacetone Phosphate [extracellular space] <=> Dihydroxyacetone Phosphate [cytosol]

1591. Transport of Dimethylglycine
   N,N-Dimethylglycine [extracellular space] <=> N,N-Dimethylglycine [cytosol]

1592. Transport of Ethanolamine Phosphate
   Ethanolamine Phosphate [extracellular space] <=> Ethanolamine Phosphate [cytosol]

1593. Transport of Fumarate
   Fumarate [extracellular space] <=> Fumarate [cytosol]

1594. Transport of Glycerophosphocholine
   Glycerophosphocholine [extracellular space] <=> Glycerophosphocholine [cytosol]

1595. Transport of D-Glucuronate
   D-Glucuronate [extracellular space] <=> D-Glucuronate [cytosol]

1596. Transport of Isocitrate
   Isocitric Acid [extracellular space] <=> Isocitric Acid [cytosol]

1597. Transport of L-2-Aminoadipate
   L-2-Aminoadipate [extracellular space] <=> L-2-Aminoadipate [cytosol]

1598. Transport of Xanthine
   Xanthine [extracellular space] <=> Xanthine [cytosol]

1599. Transport of XMP
   Xanthylic Acid [extracellular space] <=> Xanthylic Acid [cytosol]

1600. Transport of Xanthosine
   Xanthosine [extracellular space] <=> Xanthosine [cytosol]

1601. Transport of 3-Phospho-D-Glycerate
   3-Phospho-D-Glycerate [extracellular space] <=> 3-Phospho-D-Glycerate [cytosol]

1602. Transport of UDP-Glucuronate
   Uridine-5'-Diphosphate-Glucuronate [extracellular space] <=> Uridine-5'-Diphosphate-Glucuronate [cytosol]

1603. Transport of IMP
   Inosine-5'-Monophosphate [extracellular space] <=> Inosine-5'-Monophosphate [cytosol]

1604. Transport of Glycerophosphoric Acid
   Glycerol 3-Phosphate [extracellular space] <=> Glycerol 3-Phosphate [cytosol]

1605. Formation of Glycerol-3-Phosphate, EC 3.1.1.4
   Glycerol 2-Phosphate <=> Glycerol 3-Phosphate  (cytosol)
   Evidence: PMID 182119, 3829393
   Note: It seems likely that glycerol 1:2-cyclic phosphate has not previously been reported as a metabolic product of glycerylphosphorylcholine and glycerylphosphorylethanolamine decomposition because of its extreme acid-lability. This means that it is quickly hydrolysed in acid protein-denaturing agents, such as trichloroacetic acid. In addition, we have established that in tissues there is an Mg2+-dependent phosphodiesterase that can rapidly open the ring and produce glycerophosphate.

1606. Transport of Nicotinate D-Ribonucleotide
   Nicotinate D-Ribonucleotide [extracellular space] <=> Nicotinate D-Ribonucleotide [cytosol]

1607. Transport of Orotidylic Acid
   Orotidine 5'-Phosphate [extracellular space] <=> Orotidine 5'-Phosphate [cytosol]

1608. Leukotriene Transport by ABCa8
   Water [cytosol] + Adenosine Triphosphate [cytosol] + Leukotriene C4 [extracellular space] => Proton [cytosol] + Adenosine Diphosphate [cytosol] + Orthophosphate [cytosol] + Leukotriene C4 [cytosol]
   Genes: ABCA8

1609. Heme Transport by ABCg2
   Water [cytosol] + Adenosine Triphosphate [cytosol] + Protoheme [cytosol] => Proton [cytosol] + Adenosine Diphosphate [cytosol] + Orthophosphate [cytosol] + Protoheme [extracellular space]
   Genes: ABCG2

1610. CAMP Transport (ATP-Dependent)
   Water [cytosol] + Adenosine Triphosphate [cytosol] + 3,5-Cyclic Adenosine Monophosphate [cytosol] => Proton [cytosol] + Adenosine Diphosphate [cytosol] + Orthophosphate [cytosol] + 3,5-Cyclic Adenosine Monophosphate [extracellular space]
   Genes: ABCC4 or ABCC5 or ABCC5 or ABCC11
   Evidence: PMID 11447229, 12637526, 12835412, 14507663, 15631998

1611. CGMP Transport (ATP-Dependent)
   Water [cytosol] + Adenosine Triphosphate [cytosol] + 3,5-Cyclic Guanosine Monophosphate [cytosol] => Proton [cytosol] + Adenosine Diphosphate [cytosol] + Orthophosphate [cytosol] + 3,5-Cyclic Guanosine Monophosphate [extracellular space]
   Genes: ABCC4 or ABCC5 or ABCC5 or ABCC11
   Evidence: PMID 11447229, 12637526, 12835412, 14507663, 15631998

1612. Retinol Trasnport by Stra6
   Retinol [extracellular space] => Retinol [cytosol]
   Genes: (RBP4 and STRA6 and RBP1) or (RBP4 and STRA6 and RBP2)
   Evidence: PMID 1503811

1613. Glycine Synthase (Ec 2.1.2.10)
   Nicotinamide Adenine Dinucleotide - Reduced + Carbon Dioxide + Ammonium + 5,10-Methylenetetrahydrofolate => Nicotinamide Adenine Dinucleotide + Glycine + 5,6,7,8-Tetrahydrofolate  (mitochondrion)
   Genes: AMT
   Evidence: PMID 7916605

1614. Transport of L-Arginosuccinic Acid
   L-Arginosuccinic Acid [cytosol] => L-Arginosuccinic Acid [extracellular space]

1615. Transport of O-Propanoylcarnitine
   Sodium [cytosol] + O-Propanoylcarnitine [cytosol] => Sodium [extracellular space] + O-Propanoylcarnitine [extracellular space]
   Genes: SLC22A5

1616. Transport of O-Propanoylcarnitine, Sodium Symport
   O-Propanoylcarnitine [cytosol] <=> O-Propanoylcarnitine [extracellular space]
   Note: acylarnitine transport by diffusion

1617. Transport of Creatine Phosphate, Extracellular (Assumed Diffusion)
   Phosphocreatine [cytosol] <=> Phosphocreatine [extracellular space]

1618. Transport of Cis-Aconitate, Extracellular
   3 Sodium [cytosol] + Cis-Aconitate [cytosol] <=> 3 Sodium [extracellular space] + Cis-Aconitate [extracellular space]

1619. Transport of Hippurate (Benzoylglycine), Extracellular
   N-Benzoylglycinate [cytosol] <=> N-Benzoylglycinate [extracellular space]

1620. Secretion of 3-Methyl-Thio-Propionate
   3-Methyl-Thio-Propionate [cytosol] => 3-Methyl-Thio-Propionate [extracellular space]
   Evidence: PMID 3899101, 3085650, 1770796, 3689352
   Note: the evidence indicates that only vline, isoleucine, aspartate, and methionine are catabolized by skeletal muscle to provide carbon precursors for glutamate/glutamine and alanine. Knowledge of methionine metabolism in muscle is rather scanty. However, there is rather strong evidence that methionine is metabolied at least in part by a pathway independent of S-adenosylmethionine. This pathway involves first a transamination catalysed by the branched-chain amino acid amino transferases followed by oxidative decarboxylation by the branched-chain alpha-oxo-acid dehydrogenase. the reaminder of this p

1621. Transport of Elaidic Carnitine, Sodium Symport
   Sodium [cytosol] + Elaidic carnitine [cytosol] <=> Sodium [extracellular space] + Elaidic carnitine [extracellular space]
   Note: sodium symport of acylcarnitine

1622. Transport of Elaidic Carnitine by Diffusion
   Elaidic carnitine [cytosol] <=> Elaidic carnitine [extracellular space]

1623. Transport of Linoleyl Carnitine, Sodium Symport
   Sodium [cytosol] + Linoleyl Carnitine [cytosol] <=> Sodium [extracellular space] + Linoleyl Carnitine [extracellular space]
   Note: acylarnitine transport by sodium symport

1624. Transport of Linoleyl Carnitine, Diffusion
   Linoleyl Carnitine [cytosol] <=> Linoleyl Carnitine [extracellular space]

1625. Transport of Phenyl Lactate
   Proton [cytosol] + Phenyllactate [cytosol] <=> Proton [extracellular space] + Phenyllactate [extracellular space]
   Note: similar transport mechanism as pyruvate is assumed. No evidence for such reaction

1626. Transport of Tetradecanoyl Carnitine, Sodium Symport
   Sodium [cytosol] + Tetradecenoylcarnitine(5) [cytosol] <=> Sodium [extracellular space] + Tetradecenoylcarnitine(5) [extracellular space]
   Note: acylarnitine transport by sodium symport

1627. Transport of 21-Hydroxypregnenolone, Active Transport, EC 3.1.1.4
   Water [cytosol] + Adenosine Triphosphate [cytosol] + 21-Hydroxypregnenolone [cytosol] => Proton [cytosol] + Adenosine Diphosphate [cytosol] + Orthophosphate [cytosol] + 21-Hydroxypregnenolone [extracellular space]
   Note: no evidence for such reaction, similartransport mechanism as cholesterol is assumed.

1628. Transport of 21-Hydroxypregnenolone, Diffusion
   21-Hydroxypregnenolone [cytosol] <=> 21-Hydroxypregnenolone [extracellular space]
   Note: no evidence for such reaction, similartransport mechanism as cholesterol is assumed.

1629. Transport of 3- (4-Hydroxyphenyl)Lactate
   Proton [cytosol] + 3-(4-Hydroxyphenyl)Lactate [cytosol] <=> Proton [extracellular space] + 3-(4-Hydroxyphenyl)Lactate [extracellular space]
   Note: similar transportmechanism as pyruvate is assumed. No evidence for such reaction

1630. Transport of 3-Hydroxy-2-Methylpropanoate, Diffusion
   3-Hydroxy-2-Methylpropanoate [cytosol] => 3-Hydroxy-2-Methylpropanoate [extracellular space]
   Note: no evidence for such reaction,diffusion is assumed.

1631. Transport of 3- (3-Hydroxy-Phenyl)Propionate Hydroxy Derivative Glucuronide into Urine
   3-(3-Hydroxy-Phenyl)Propionate Hydroxy Derivative Glucuronide [cytosol] => 3-(3-Hydroxy-Phenyl)Propionate Hydroxy Derivative Glucuronide [extracellular space]
   Evidence: PMID 11375750
   Note: Glucuronide and sulphate conjugates of these methyl esters are major urinary

1632. Transpot of 3-Hydroxypropionate
   3-Hydroxypropionate [cytosol] <=> 3-Hydroxypropionate [extracellular space]
   Note: no evidence for such reaction,diffusion is assumed.

1633. Transport of 3-Methoxytyramine, Diffusion
   3-Methoxytyramine [cytosol] <=> 3-Methoxytyramine [extracellular space]
   Note: no evidence for such reaction,diffusion is assumed.

1634. Transport of 3-Ureidoisobutyrate, Diffusion
   3-Ureidoisobutyrate [cytosol] <=> 3-Ureidoisobutyrate [extracellular space]
   Note: no evidence for such reaction,diffusion is assumed.

1635. Diffusion of 4-Acetamidobutanoate
   4-Acetamidobutanoate [cytosol] => 4-Acetamidobutanoate [extracellular space]
   Note: no evidence for such reaction, diffusion assumed.

1636. Transport of 4- (Trimethylammonio)Butanoate, Sodium Symport
   Sodium [cytosol] + 4-(Trimethylammonio)Butanoate [cytosol] <=> Sodium [extracellular space] + 4-(Trimethylammonio)Butanoate [extracellular space]
   Note: no evidence for such reaction, transport mechanism similar to L-carnitine is assumed.

1637. Transport of 4- (Trimethylammonio)Butanoate, Proton Symport
   Proton [cytosol] + 4-(Trimethylammonio)Butanoate [cytosol] <=> Proton [extracellular space] + 4-(Trimethylammonio)Butanoate [extracellular space]
   Note: no evidence for such reaction, transport mechanism similar to L-carnitine is assumed.

1638. Transport of 5, 6-Dihydrothymine, Sodium Symport
   Sodium [cytosol] + 5,6-Dihydrothymine [cytosol] <=> Sodium [extracellular space] + 5,6-Dihydrothymine [extracellular space]
   Note: no evidence for such reaction, transport mechanism similar to thymine is assumed.

1639. Transport of 5, 6-Dihydrothymine, Diffusion
   5,6-Dihydrothymine [cytosol] <=> 5,6-Dihydrothymine [extracellular space]
   Note: no evidence for such reaction,diffusion is assumed.

1640. Transport of 5, 6-Dihydrouracil, Sodium Symport
   Sodium [cytosol] + 5,6-Dihydrouracil [cytosol] <=> Sodium [extracellular space] + 5,6-Dihydrouracil [extracellular space]

1641. Transport of 5, 6-Dihydrouracil, Diffusion
   5,6-Dihydrouracil [cytosol] <=> 5,6-Dihydrouracil [extracellular space]

1642. Transport of 5(S)-HPETE, Active Transport, EC 3.1.1.4
   Water [cytosol] + Adenosine Triphosphate [cytosol] + 5(S)-Hydroperoxyeicosatetraenoic Acid [cytosol] => Proton [cytosol] + Adenosine Diphosphate [cytosol] + Orthophosphate [cytosol] + 5(S)-Hydroperoxyeicosatetraenoic Acid [extracellular space]
   Evidence: PMID 9831619, 5555776, 23104810
   Note: Energy required for efflux of long chain fatty acids. We surmised that E. coli already possesses the ability to secrete FFA via native drug efflux pumps or other transport machinery and sought to identify the genes responsible in this study such that they could be overexpressed to allow improved production of FFA.

1643. Transport of 5(S)-HPETE, Diffusion
   5(S)-Hydroperoxyeicosatetraenoic Acid [cytosol] <=> 5(S)-Hydroperoxyeicosatetraenoic Acid [extracellular space]
   Note: no evidence for such reaction,diffusion is assumed.

1644. Transport of Cholesta-5, 7-Dien-3Beta-Ol, Active Transport, EC 3.1.1.4
   Water [cytosol] + Adenosine Triphosphate [cytosol] + Cholesta-5,7-Dien-3Beta-Ol [cytosol] => Proton [cytosol] + Adenosine Diphosphate [cytosol] + Orthophosphate [cytosol] + Cholesta-5,7-Dien-3Beta-Ol [extracellular space]
   Note: no evidence for such reaction, transport mechanism similar to cholesterol is assumed.

1645. Transport of Cholesta-5, 7-Dien-3Beta-Ol, Diffusion
   Cholesta-5,7-Dien-3Beta-Ol [cytosol] <=> Cholesta-5,7-Dien-3Beta-Ol [extracellular space]
   Note: no evidence for such reaction,diffusion is assumed.

1646. D-Arabitol Transport via Diffusion
   D-Arabitol [extracellular space] <=> D-Arabitol [cytosol]
   Note: pentose sugar, same as ribose

1647. D-Arabitol Transport in via Proton Symporter
   Proton [extracellular space] + D-Arabitol [extracellular space] <=> Proton [cytosol] + D-Arabitol [cytosol]
   Note: pentose sugar, same as ribose

1648. Transport of N-Acetyl-L-Glutamate, Diffusion
   N-Acetyl-L-Glutamate [cytosol] => N-Acetyl-L-Glutamate [extracellular space]
   Note: no evidence for such reaction,diffusion is assumed.

1649. Extracellular Transport of Acetyl-Glycine
   Acetyl-Glycine [cytosol] => Acetyl-Glycine [extracellular space]
   Evidence: PMID 24816252
   Note: diffusion of acetylglycine for secretion into blood

1650. Intracellular Transport of Acetyl-Lysine
   Acetyl-L-Lysine [mitochondrion] => Acetyl-L-Lysine [cytosol]
   Note: no evidence for such reaction,diffusion is assumed.

1651. Transport of Acetyl-Lysine, Extracellular
   Acetyl-L-Lysine [cytosol] <=> Acetyl-L-Lysine [extracellular space]
   Note: no evidence for such reaction,diffusion is assumed.

1652. Diffusion of N(2)-Acetyl-L-Ornithine
   N(2)-Acetyl-L-Ornithine [extracellular space] => N(2)-Acetyl-L-Ornithine [cytosol]
   Note: no evidence for such reaction, diffusion assumed.

1653. Extracellular Transport of Acetyl-Threonine
   Acetyl-Threonine [cytosol] => Acetyl-Threonine [extracellular space]
   Evidence: PMID 24816252
   Note: diffusion of acetyl-threonine for secretion into blood

1654. Transport of Adipic Acid, Diffusion
   Adipic Acid [cytosol] <=> Adipic Acid [extracellular space]
   Note: simple diffusion of fatty acids freely across membranes

1655. Secretion of 2-Hydroxyadipic Acid
   2-Hydroxyadipic Acid [cytosol] <=> 2-Hydroxyadipic Acid [extracellular space]
   Note: no evidence for such reaction,diffusion is assumed.

1656. Transport of Allantoin
   Allantoin [cytosol] <=> Allantoin [extracellular space]
   Note: no evidence for such reaction, diffusion assumed.

1657. Transport of S-Adenosyl-L-Methionine, Paracellular Transport
   S-Adenosyl-L-Methionine [cytosol] <=> S-Adenosyl-L-Methionine [extracellular space]
   Evidence: PMID 15901349
   Note: This low cell accumulation supports the finding of paracellular transport as the only mode of cell membrane transport. Increased hepatocellular protection for SAMe may be accomplished by converting SAMe to a more lipid-soluble prodrug.

1658. S-Adenosyl-L-Methionine:Histamine N-Tele-Methyltransferase, Extracellular
   Histamine + S-Adenosyl-L-Methionine => Proton + S-Adenosyl-L-Homocysteine + N(Tele)-Methylhistaminium  (extracellular space)
   Genes: HNMT
   Evidence: PMID 12358773
   Note: possible existence of a membrane-bound form of the HNMT proteins in neuronal cells

1659. Transport of S-Adenosyl-L-Homocysteine
   S-Adenosyl-L-Homocysteine [extracellular space] <=> S-Adenosyl-L-Homocysteine [cytosol]

1660. Facilitated Diffusion Through Uniport Oct1 into Extracellular Space, EC 3.6.3.44
   N(Tele)-Methylhistaminium [cytosol] <=> N(Tele)-Methylhistaminium [extracellular space]
   Genes: SLC22A3
   Evidence: PMID 12883891, 16648665
   Note: Uniport transport for histamine, also possibly used for methyl-histamine transport ("solute carrier family 22 (organic cation transporter), member 2 - Polyspecific organic cation transporters in the liver, kidney, intestine, and other organs are critical for elimination of many endogenous small organic cations as well as a wide array of drugs and environmental toxins. This gene is one of three similar cation transporter genes located in a cluster on chromosome 6. The encoded protein contains twelve putative transmembrane domains and is a plasma integral membrane protein. It is found primarily 

1661. Secretion of 19-Hydroxyandrost-4-Ene-3, 17-Dione
   19-Hydroxyandrost-4-Ene-3,17-Dione [cytosol] => 19-Hydroxyandrost-4-Ene-3,17-Dione [extracellular space]
   Note: no evidence for such reaction,diffusion is assumed.

1662. Transport of Biliverdin
   Sodium [cytosol] + Biliverdin [cytosol] <=> Sodium [extracellular space] + Biliverdin [extracellular space]
   Note: no evidence for such reaction, similar transport as bilirubin is assumed.

1663. (S)-2-Aminobutanoate
   (S)-2-Aminobutanoate [cytosol] <=> (S)-2-Aminobutanoate [extracellular space]
   Note: no evidence for such reaction,diffusion is assumed.

1664. Transport of N-Acetylmethionine, Extracellular
   Sodium [cytosol] + N-Acetylmethionine [cytosol] <=> Sodium [extracellular space] + N-Acetylmethionine [extracellular space]
   Genes: SLC13A3
   Evidence: PMID 15337171, 21554324
   Note: Transport of N-acetylaspartate via murine sodium/dicarboxylate cotransporter NaDC3 and expression of this transporter and aspartoacylase II in ocular tissues in mouse.

1665. Transport of Deoxycholate
   Water [cytosol] + Adenosine Triphosphate [cytosol] + Deoxycholate [cytosol] => Proton [cytosol] + Adenosine Diphosphate [cytosol] + Orthophosphate [cytosol] + Deoxycholate [extracellular space]
   Genes: ABCB11 or ABCC3 or ABCC11
   Note: ABC transport for bile acids

1666. Transport of 13(S)-HPODE, Active
   Water [cytosol] + Adenosine Triphosphate [cytosol] + 13-L-Hydroperoxylinoleic Acid [cytosol] => Proton [cytosol] + Adenosine Diphosphate [cytosol] + Orthophosphate [cytosol] + 13-L-Hydroperoxylinoleic Acid [extracellular space]
   Evidence: PMID 9831619, 5555776, 23104810
   Note: Energy required for efflux of long chain fatty acids. We surmised that E. coli already possesses the ability to secrete FFA via native drug efflux pumps or other transport machinery and sought to identify the genes responsible in this study such that they could be overexpressed to allow improved production of FFA.

1667. Transport of 13(S)-HPODE, Diffusion
   13-L-Hydroperoxylinoleic Acid [cytosol] <=> 13-L-Hydroperoxylinoleic Acid [extracellular space]
   Note: no evidence for such reaction,diffusion is assumed.

1668. Transport of 5(S)-HETE, Active Transport
   Water [cytosol] + Adenosine Triphosphate [cytosol] + 5-Hydroxyeicosatetraenoate [cytosol] => Proton [cytosol] + Adenosine Diphosphate [cytosol] + Orthophosphate [cytosol] + 5-Hydroxyeicosatetraenoate [extracellular space]
   Evidence: PMID 9831619, 5555776, 23104810
   Note: Energy required for efflux of long chain fatty acids. We surmised that E. coli already possesses the ability to secrete FFA via native drug efflux pumps or other transport machinery and sought to identify the genes responsible in this study such that they could be overexpressed to allow improved production of FFA.

1669. Transport of 5(S)-HETE, Diffusion
   5-Hydroxyeicosatetraenoate [cytosol] <=> 5-Hydroxyeicosatetraenoate [extracellular space]
   Note: no evidence for such reaction,diffusion is assumed.

1670. Transport of Taurodeoxycholate
   Water [cytosol] + Adenosine Triphosphate [cytosol] + Taurodeoxycholic Acid [cytosol] => Proton [cytosol] + Adenosine Diphosphate [cytosol] + Orthophosphate [cytosol] + Taurodeoxycholic Acid [extracellular space]
   Genes: ABCB11 or ABCC3 or ABCC11
   Note: ABC transport for bile acids

1671. Transport of Lipoxin A4, Proton Symport
   Proton [cytosol] + Lipoxin A4 [cytosol] <=> Proton [extracellular space] + Lipoxin A4 [extracellular space]
   Evidence: PMID 7810593
   Note: This influx was sensitive to a number of anionic inhibitors, including 3,5-diiodosalicylic acid (K0.5 12 microM), pentachlorophenol (K0.5 25 microM), alpha-cyano-beta-(1-phenylindol-3-yl) acrylic acid, and the organomercurial agents mersalyl (K0.5 110 microM) and p-hydroxy-mercuribenzoate. Influx, which was Na+ and membrane voltage independent, exhibited a striking dependence on pH (negative log of dissociation 5.9), results compatible with an H+ + LXA4 anion cotransport system. The LXA4 carrier did not appear to interact with arachidonic acid, prostaglandin E2, 15(S)-hydroxy-(5Z,8Z,11Z,13E)-e

1672. Transport of Lipoxin B4, Proton Symport
   Proton [cytosol] + Lipoxin B4 [cytosol] <=> Proton [extracellular space] + Lipoxin B4 [extracellular space]
   Evidence: PMID 7810593
   Note: This influx was sensitive to a number of anionic inhibitors, including 3,5-diiodosalicylic acid (K0.5 12 microM), pentachlorophenol (K0.5 25 microM), alpha-cyano-beta-(1-phenylindol-3-yl) acrylic acid, and the organomercurial agents mersalyl (K0.5 110 microM) and p-hydroxy-mercuribenzoate. Influx, which was Na+ and membrane voltage independent, exhibited a striking dependence on pH (negative log of dissociation 5.9), results compatible with an H+ + LXA4 anion cotransport system. The LXA4 carrier did not appear to interact with arachidonic acid, prostaglandin E2, 15(S)-hydroxy-(5Z,8Z,11Z,13E)-e

1673. Transport of Anandamide, Diffusion
   Anandamide [cytosol] <=> Anandamide [extracellular space]
   Evidence: PMID 15979096, 15930521
   Note: Anandamide (AEA) uptake has been described over the last decade to occur by facilitated diffusion, but a protein has yet to be isolated.

1674. Transport of 5, 6-EET, Active Transport
   Water [cytosol] + Adenosine Triphosphate [cytosol] + 5,6-Epoxy-8,11,14-eicosatrienoic Acid [cytosol] => Proton [cytosol] + Adenosine Diphosphate [cytosol] + Orthophosphate [cytosol] + 5,6-Epoxy-8,11,14-eicosatrienoic Acid [extracellular space]
   Evidence: PMID 9831619, 5555776, 23104810
   Note: Energy required for efflux of long chain fatty acids. We surmised that E. coli already possesses the ability to secrete FFA via native drug efflux pumps or other transport machinery and sought to identify the genes responsible in this study such that they could be overexpressed to allow improved production of FFA.

1675. Transport of 5, 6-EET, Diffusion
   5,6-Epoxy-8,11,14-eicosatrienoic Acid [cytosol] <=> 5,6-Epoxy-8,11,14-eicosatrienoic Acid [extracellular space]
   Note: no evidence for such reaction,diffusion is assumed.

1676. Transport of 8, 9-EET, Diffusion
   8,9-Epoxyeicosatrienoic Acid [cytosol] <=> 8,9-Epoxyeicosatrienoic Acid [extracellular space]
   Note: no evidence for such reaction,diffusion is assumed.

1677. Transport of 8, 9-EET, Active Transport
   Water [cytosol] + Adenosine Triphosphate [cytosol] + 8,9-Epoxyeicosatrienoic Acid [cytosol] => Proton [cytosol] + Adenosine Diphosphate [cytosol] + Orthophosphate [cytosol] + 8,9-Epoxyeicosatrienoic Acid [extracellular space]
   Evidence: PMID 9831619, 5555776, 23104810
   Note: Energy required for efflux of long chain fatty acids. We surmised that E. coli already possesses the ability to secrete FFA via native drug efflux pumps or other transport machinery and sought to identify the genes responsible in this study such that they could be overexpressed to allow improved production of FFA.

1678. Transport of 9 (10)-Epome, Active Transport
   Water [cytosol] + Adenosine Triphosphate [cytosol] + 9,10-Epoxyoctadecenoic acid (9(10)-EpOME) [cytosol] => Proton [cytosol] + Adenosine Diphosphate [cytosol] + Orthophosphate [cytosol] + 9,10-Epoxyoctadecenoic acid (9(10)-EpOME) [extracellular space]
   Evidence: PMID 9831619, 5555776, 23104810
   Note: Energy required for efflux of long chain fatty acids. We surmised that E. coli already possesses the ability to secrete FFA via native drug efflux pumps or other transport machinery and sought to identify the genes responsible in this study such that they could be overexpressed to allow improved production of FFA.

1679. Transport of 9 (10)-Epome, Diffusion
   9,10-Epoxyoctadecenoic acid (9(10)-EpOME) [cytosol] <=> 9,10-Epoxyoctadecenoic acid (9(10)-EpOME) [extracellular space]
   Note: no evidence for such reaction,diffusion is assumed.

1680. Transport of 12 (13)-Epome, FATP
   Water [cytosol] + Adenosine Triphosphate [cytosol] + (9Z)-12,13-Epoxyoctadecenoic acid (12(13)-EpOME) [cytosol] => Proton [cytosol] + Adenosine Diphosphate [cytosol] + Orthophosphate [cytosol] + (9Z)-12,13-Epoxyoctadecenoic acid (12(13)-EpOME) [extracellular space]
   Evidence: PMID 9831619, 5555776, 23104810
   Note: Energy required for long chain fatty acid efflux. We surmised that E. coli already possesses the ability to secrete FFA via native drug efflux pumps or other transport machinery and sought to identify the genes responsible in this study such that they could be overexpressed to allow improved production of FFA

1681. Transport of 12 (13)-Epome, Diffusion
   (9Z)-12,13-Epoxyoctadecenoic acid (12(13)-EpOME) [cytosol] <=> (9Z)-12,13-Epoxyoctadecenoic acid (12(13)-EpOME) [extracellular space]

1682. Transport of 6-Oxo-Prostaglandin F1Alpha, Intracellular
   6-Oxo-Prostaglandin F1Alpha [endoplasmic reticulum] <=> 6-Oxo-Prostaglandin F1Alpha [cytosol]
   Note: no evidence for such reaction,diffusion is assumed.

1683. Transport of 5Beta-Cholestane-3Alpha, 7Alpha, 12Alpha, 24S, 25-Pentol, Active Transport
   Water [cytosol] + Adenosine Triphosphate [cytosol] + 5Beta-Cholestane-3Alpha,7Alpha,12Alpha,24S,25-Pentol [cytosol] => Proton [cytosol] + Adenosine Diphosphate [cytosol] + Orthophosphate [cytosol] + 5Beta-Cholestane-3Alpha,7Alpha,12Alpha,24S,25-Pentol [extracellular space]
   Genes: ABCB11 or ABCC3 or ABCC11
   Note: bile acid transport by ABC transporter

1684. Transport of N-Acetyl-L-Asparagine
   N-Acetyl-L-Asparagine [cytosol] <=> N-Acetyl-L-Asparagine [extracellular space]
   Note: no evidence for such reaction,diffusion is assumed.

1685. Transport for Beta-Hydroxy-Beta-Methylbutyrate
   Beta-Hydroxy-Beta-Methylbutyrate [cytosol] => Beta-Hydroxy-Beta-Methylbutyrate [extracellular space]
   Note: no evidence for such reaction,diffusion is assumed.

1686. Transport of 6-Trans-Leukotriene B4, Active Transport
   Water [cytosol] + Adenosine Triphosphate [cytosol] + 6-Trans-Leukotriene B4 (5S,12R-Dihydroxy-6E,8E,10E,14Z-Eicosatetraenoic Acid) [cytosol] => Proton [cytosol] + Adenosine Diphosphate [cytosol] + Orthophosphate [cytosol] + 6-Trans-Leukotriene B4 (5S,12R-Dihydroxy-6E,8E,10E,14Z-Eicosatetraenoic Acid) [extracellular space]
   Evidence: PMID 7966417
   Note: The transport of leukotriene C4 (LTC4) in membrane vesicles prepared from KCP-4 cells was facilitated by an ATP-dependent pump that appeared very similar to the GS-X pump. Transport mechanism similar to LTC4 is assumed.

1687. Transport of Cis, Cis-11, 14-Eicosadienoyl Coenzyme A, Active Transport
   Water [cytosol] + Adenosine Triphosphate [cytosol] + Cis,Cis-11,14-Eicosadienoic Acid [cytosol] => Proton [cytosol] + Adenosine Diphosphate [cytosol] + Orthophosphate [cytosol] + Cis,Cis-11,14-Eicosadienoic Acid [extracellular space]
   Evidence: PMID 24653705, 9831619, 5555776, 23104810
   Note: energy required for efflux of long chain fatty acids. We surmised that E. coli already possesses the ability to secrete FFA via native drug efflux pumps or other transport machinery and sought to identify the genes responsible in this study such that they could be overexpressed to allow improved production of FFA.

Subsystem: Transport, extracellular